A KEGG organism pathway
Organism: Leifsonia sp. ZF2019 (Prokaryotes > Bacteria > Actinomycetota > Leifsonia)
Derived from the reference map by orthology, which does not show that the pathway is active here.
Only part of this genome's gene assignments is listed here.

Reaction sequence 1:
(1) Pyruvate + Thiamin diphosphate => 2-(alpha-Hydroxyethyl)thiamine diphosphate. Pyruvate + Thiamin diphosphate <=> 2-(alpha-Hydroxyethyl)thiamine diphosphate + CO2 (R00014, EC 1.2.4.1). Catalysed by pyruvate dehydrogenase E1 component: aceE (IT072_10700).
(2) 2-(alpha-Hydroxyethyl)thiamine diphosphate + Enzyme N6-(lipoyl)lysine <=> [Dihydrolipoyllysine-residue acetyltransferase] S-acetyldihydrolipoyllysine + Thiamin diphosphate (R03270, EC 1.2.4.1). Catalysed by pyruvate dehydrogenase E1 component: aceE.
(3) [Dihydrolipoyllysine-residue acetyltransferase] S-acetyldihydrolipoyllysine => Acetyl-CoA + Enzyme N6-(dihydrolipoyl)lysine. Acetyl-CoA + Enzyme N6-(dihydrolipoyl)lysine <=> CoA + [Dihydrolipoyllysine-residue acetyltransferase] S-acetyldihydrolipoyllysine (R02569, EC 2.3.1.12). Catalysed by pyruvate dehydrogenase E2 component (dihydrolipoyllysine-residue acetyltransferase): sucB (IT072_12100).
- Alternative to steps 1-3: Pyruvate => Acetyl-CoA. Pyruvate + CoA + NAD+ <=> Acetyl-CoA + CO2 + NADH + H+ (R00209, EC 1.2.1.104). Catalysed by pyruvate dehydrogenase E1 component: aceE; dihydrolipoyl dehydrogenase: lpdA (IT072_12095); pyruvate dehydrogenase E2 component (dihydrolipoyllysine-residue acetyltransferase): sucB.
(4) Enzyme N6-(dihydrolipoyl)lysine <=> Enzyme N6-(lipoyl)lysine. Enzyme N6-(dihydrolipoyl)lysine + NAD+ <=> Enzyme N6-(lipoyl)lysine + NADH + H+ (R07618, EC 1.8.1.4). Catalysed by dihydrolipoyl dehydrogenase: lpdA.

Reaction sequence 2:
(1) Octanoyl-[acp] => [Lipoyl-carrier protein E2]-N6-octanoyl-L-lysine. Octanoyl-[acp] + Lipoyl-carrier protein E2 <=> [Lipoyl-carrier protein E2]-N6-octanoyl-L-lysine + Acyl-carrier protein (R12427, EC 2.3.1.181). Catalysed by lipoyl(octanoyl) transferase: lipB (IT072_12110).
(2) [Lipoyl-carrier protein E2]-N6-octanoyl-L-lysine => Enzyme N6-(dihydrolipoyl)lysine. [Lipoyl-carrier protein E2]-N6-octanoyl-L-lysine + [Fe-S] cluster scaffold protein carrying a [4Fe-4S]2+ cluster + 2 S-Adenosyl-L-methionine + 2 Reduced [2Fe-2S] ferredoxin + 8 H+ <=> Enzyme N6-(dihydrolipoyl)lysine + [Fe-S] cluster scaffold protein + 2 Hydrogen sulfide + 4 Fe2+ + 2 L-Methionine + 2 5'-Deoxyadenosine + 2 Oxidized [2Fe-2S] ferredoxin (R12423, EC 2.8.1.8). Catalysed by lipoyl synthase: lipA (IT072_12115).
(3) From the substrate of step 1: Octanoyl-[acp] => [Glycine cleavage system H]-N6-octanoyl-L-lysine. Octanoyl-[acp] + Glycine cleavage system H <=> [Glycine cleavage system H]-N6-octanoyl-L-lysine + Acyl-carrier protein (R12428, EC 2.3.1.181). Catalysed by lipoyl(octanoyl) transferase: lipB.
(4) [Glycine cleavage system H]-N6-octanoyl-L-lysine => Dihydrolipoylprotein. [Glycine cleavage system H]-N6-octanoyl-L-lysine + [Fe-S] cluster scaffold protein carrying a [4Fe-4S]2+ cluster + 2 S-Adenosyl-L-methionine + 2 Reduced [2Fe-2S] ferredoxin + 8 H+ <=> Dihydrolipoylprotein + [Fe-S] cluster scaffold protein + 2 Hydrogen sulfide + 4 Fe2+ + 2 L-Methionine + 2 5'-Deoxyadenosine + 2 Oxidized [2Fe-2S] ferredoxin (R12424, EC 2.8.1.8). Catalysed by lipoyl synthase: lipA.

Reaction sequence 3:
(1) Glycine + Lipoylprotein <=> [Protein]-S8-aminomethyldihydrolipoyllysine + CO2 (R03425, EC 1.4.4.2). Catalysed by glycine cleavage system P protein (glycine dehydrogenase): gcvP (IT072_13090); glycine cleavage system P protein (glycine dehydrogenase) subunit 1: gcvPA (IT072_19895).
(2) [Protein]-S8-aminomethyldihydrolipoyllysine + Tetrahydrofolate <=> Dihydrolipoylprotein + 5,10-Methylenetetrahydrofolate + Ammonia (R04125, EC 2.1.2.10). Catalysed by glycine cleavage system T protein (aminomethyltransferase): gcvT (IT072_13100).
(3) Dihydrolipoylprotein <=> Lipoylprotein. Dihydrolipoylprotein + NAD+ <=> Lipoylprotein + NADH + H+ (R03815, EC 1.8.1.4). Catalysed by dihydrolipoyl dehydrogenase: lpdA.
(4) From the substrate of step 2: Glycine + Tetrahydrofolate => Ammonia + 5,10-Methylenetetrahydrofolate. Glycine + Tetrahydrofolate + NAD+ <=> 5,10-Methylenetetrahydrofolate + Ammonia + CO2 + NADH + H+ (R01221, EC 1.4.1.27). Catalysed by glycine cleavage system P protein (glycine dehydrogenase): gcvP; glycine cleavage system P protein (glycine dehydrogenase) subunit 1: gcvPA; dihydrolipoyl dehydrogenase: lpdA; glycine cleavage system T protein (aminomethyltransferase): gcvT; glycine cleavage system H protein: gcvH (IT072_13095).

Further reactions:
- Links Enzyme N6-(dihydrolipoyl)lysine + 2-Methylpropanoyl-CoA and [Dihydrolipoyllysine-residue (2-methylpropanoyl)transferase] S-(2-methylpropanoyl)dihydrolipoyllysine. 2-Methylpropanoyl-CoA + Enzyme N6-(dihydrolipoyl)lysine <=> CoA + [Dihydrolipoyllysine-residue (2-methylpropanoyl)transferase] S-(2-methylpropanoyl)dihydrolipoyllysine (R02662, EC 2.3.1.168). Catalysed by 2-oxoisovalerate dehydrogenase E2 component (dihydrolipoyl transacylase): IT072_08010.
- Links Enzyme N6-(dihydrolipoyl)lysine + (S)-2-Methylbutanoyl-CoA and [Dihydrolipoyllysine-residue (2-methylpropanoyl)transferase] S-(2-methylbutanoyl)dihydrolipoyllysine. (S)-2-Methylbutanoyl-CoA + Enzyme N6-(dihydrolipoyl)lysine <=> CoA + [Dihydrolipoyllysine-residue (2-methylpropanoyl)transferase] S-(2-methylbutanoyl)dihydrolipoyllysine (R03174, EC 2.3.1.168). Catalysed by 2-oxoisovalerate dehydrogenase E2 component (dihydrolipoyl transacylase): IT072_08010.
- Links Enzyme N6-(dihydrolipoyl)lysine + 3-Methylbutanoyl-CoA and [Dihydrolipoyllysine-residue (2-methylpropanoyl)transferase] S-(3-methylbutanoyl)dihydrolipoyllysine. 3-Methylbutanoyl-CoA + Enzyme N6-(dihydrolipoyl)lysine <=> CoA + [Dihydrolipoyllysine-residue (2-methylpropanoyl)transferase] S-(3-methylbutanoyl)dihydrolipoyllysine (R04097, EC 2.3.1.168). Catalysed by 2-oxoisovalerate dehydrogenase E2 component (dihydrolipoyl transacylase): IT072_08010.
- Links Thiamin diphosphate + 3-Methyl-2-oxobutanoic acid and 2-Methyl-1-hydroxypropyl-ThPP. 3-Methyl-2-oxobutanoic acid + Thiamin diphosphate <=> 2-Methyl-1-hydroxypropyl-ThPP + CO2 (R07599, EC 1.2.4.4). Catalysed by 2-oxoisovalerate dehydrogenase E1 component subunit beta: IT072_15015.
- Links 2-Methyl-1-hydroxypropyl-ThPP + Enzyme N6-(lipoyl)lysine and Thiamin diphosphate + [Dihydrolipoyllysine-residue (2-methylpropanoyl)transferase] S-(2-methylpropanoyl)dihydrolipoyllysine. 2-Methyl-1-hydroxypropyl-ThPP + Enzyme N6-(lipoyl)lysine <=> [Dihydrolipoyllysine-residue (2-methylpropanoyl)transferase] S-(2-methylpropanoyl)dihydrolipoyllysine + Thiamin diphosphate (R07600, EC 1.2.4.4). Catalysed by 2-oxoisovalerate dehydrogenase E1 component subunit beta: IT072_15015.
- Links Thiamin diphosphate + 4-Methyl-2-oxopentanoate and 3-Methyl-1-hydroxybutyl-ThPP. 4-Methyl-2-oxopentanoate + Thiamin diphosphate <=> 3-Methyl-1-hydroxybutyl-ThPP + CO2 (R07601, EC 1.2.4.4). Catalysed by 2-oxoisovalerate dehydrogenase E1 component subunit beta: IT072_15015.
- Links 3-Methyl-1-hydroxybutyl-ThPP + Enzyme N6-(lipoyl)lysine and Thiamin diphosphate + [Dihydrolipoyllysine-residue (2-methylpropanoyl)transferase] S-(3-methylbutanoyl)dihydrolipoyllysine. 3-Methyl-1-hydroxybutyl-ThPP + Enzyme N6-(lipoyl)lysine <=> [Dihydrolipoyllysine-residue (2-methylpropanoyl)transferase] S-(3-methylbutanoyl)dihydrolipoyllysine + Thiamin diphosphate (R07602, EC 1.2.4.4). Catalysed by 2-oxoisovalerate dehydrogenase E1 component subunit beta: IT072_15015.
- Links Thiamin diphosphate + (S)-3-Methyl-2-oxopentanoic acid and 2-Methyl-1-hydroxybutyl-ThPP. (S)-3-Methyl-2-oxopentanoic acid + Thiamin diphosphate <=> 2-Methyl-1-hydroxybutyl-ThPP + CO2 (R07603, EC 1.2.4.4). Catalysed by 2-oxoisovalerate dehydrogenase E1 component subunit beta: IT072_15015.
- Links 2-Methyl-1-hydroxybutyl-ThPP + Enzyme N6-(lipoyl)lysine and Thiamin diphosphate + [Dihydrolipoyllysine-residue (2-methylpropanoyl)transferase] S-(2-methylbutanoyl)dihydrolipoyllysine. 2-Methyl-1-hydroxybutyl-ThPP + Enzyme N6-(lipoyl)lysine <=> [Dihydrolipoyllysine-residue (2-methylpropanoyl)transferase] S-(2-methylbutanoyl)dihydrolipoyllysine + Thiamin diphosphate (R07604, EC 1.2.4.4). Catalysed by 2-oxoisovalerate dehydrogenase E1 component subunit beta: IT072_15015.

Name of this pathway: Lipoic acid metabolism - Leifsonia sp. ZF2019
KEGG pathway leiz00785
Class: Metabolism > Metabolism of cofactors and vitamins

Modules complete in this genome:
- Glycine cleavage system (M00621)
- Pyruvate oxidation, pyruvate => acetyl-CoA (M00307)
- Lipoic acid biosynthesis, plants and bacteria, octanoyl-ACP => dihydrolipoyl-E2/H (M00881)
